Starch and sucrose metabolism in Bifidobacterium moukalabense
Subsystem of 1333651.0 (lanl/friendlyNets), a genome-scale metabolic model of Bifidobacterium moukalabense. It holds 10 reactions and 26 genes.
The model file names no subsystems; reactions are grouped by the subsystem or pathway that their identifiers have in BiGG, VMH, KEGG or MetaCyc, so a group may be only a fragment of its pathway.

reaction | equation | compartment | EC | gene rule | PMID
maltose glucohydrolase | H2O + Maltose => 2 D-Glucose | cytosol | 3.2.1.20 | WP_244609712.1 or WP_081738537.1 or WP_137652961.1 | -
Amylomaltase (maltotetraose) | Maltose + Maltotetraose <=> D-Glucose + Maltopentaose | cytosol | 2.4.1.25, 2.4.1.8, 3.2.1.20 | WP_137656118.1 or WP_137655693.1 | -
Maltose:phosphate 1-beta-D-glucosyltransferase | Phosphate + Maltose <=> beta-D-Glucose 1-phosphate + D-Glucose | cytosol | 2.4.1.8 | WP_137655567.1 | -
Amylomaltase (maltopentaose) | Maltose + Maltopentaose <=> Maltohexaose + D-Glucose | cytosol | 2.4.1.25, 2.4.1.8, 3.2.1.20 | WP_137656118.1 or WP_137655693.1 | -
Amylomaltase (maltotriose) | Maltose + Amylotriose <=> D-Glucose + Maltotetraose | cytosol | 2.4.1.25, 2.4.1.8, 3.2.1.20 | WP_137656118.1 or WP_137655693.1 | -
cellobiose:phosphate alpha-D-glucosyltransferase | Phosphate + CELB <=> D-Glucose + Glucose-1-phosphate | cytosol | 2.4.1.20 | WP_137656129.1 | -
ATP:alpha-D-glucose-1-phosphate adenylyltransferase | ATP + Glucose-1-phosphate => ADPglucose + PPi | cytosol | 2.7.7.27 | WP_034875315.1 | -
sucrose:phosphate alpha-D-glucosyltransferase | Phosphate + Sucrose <=> D-Fructose + Glucose-1-phosphate | cytosol | 2.4.1.7 | WP_034876165.1 | -
Maltose alpha-D-glucosylmutase | Maltose <=> TRHL | cytosol | 5.4.99.16 | WP_137656119.1 | -
cellobiose glucohydrolase | CELB + H2O => 2 D-Glucose | cytosol | 3.2.1.21, 3.2.1.74 | WP_244609680.1 or WP_137656470.1 or WP_137655554.1 or WP_137655597.1 or WP_200864832.1 or WP_137653239.1 or WP_034877523.1 or WP_034876313.1 or WP_244609678.1 or WP_137656126.1 or WP_137655627.1 or WP_137656132.1 or WP_137655626.1 or WP_137655715.1 or WP_137656176.1 or WP_171002643.1 | -